Vitamin B6 metabolism in Atopobium rimae ATCC 49626
Subsystem of AGORA 1.03 Atopobium rimae ATCC 49626, a genome-scale metabolic model of Atopobium rimae ATCC 49626. It holds 5 reactions and 5 genes.

- Water + O-Phospho-4-hydroxy-L-threonine → 4-Hydroxy-L-threonine + hydrogenphosphate in the cytosol. 4-Hydroxy-L-threonine synthase (EC 4.2.3, 4.2.3.1), encoded by g.2245.peg.729.
- D-Erythrose 4-phosphate + Water + Nicotinamide adenine dinucleotide ⇌ 4-Phospho-D-erythronate + 2 proton + Nicotinamide adenine dinucleotide - reduced in the cytosol. Erythrose 4-phosphate dehydrogenase (EC 1.2.1.72), encoded by 553184.4.peg.1434.
- ATP + Pyridoxamine → ADP + proton + Pyridoxamine 5-phosphate in the cytosol. Pyridoxamine Kinase (EC 2.7.1.35), encoded by g.2245.peg.1435 or g.2245.peg.842.
- ATP + Pyridoxal → ADP + proton + Pyridoxal 5-phosphate in the cytosol. Pyridoxal Kinase (EC 2.7.1.35), encoded by 553184.4.peg.670.
- ATP + Pyridoxine → ADP + proton + Pyridoxine 5-phosphate in the cytosol. Pyridoxine Kinase (EC 2.7.1.35), encoded by g.2245.peg.1435 or g.2245.peg.842.